Path2Models BMID000000140366: Taurine and hypotaurine metabolism
Organism: Shewanella amazonensis (strain ATCC BAA-1098 / SB2B)
7 reactions and 15 genes.
The model assigns no subsystems; reactions are grouped by the KEGG pathway of their KEGG reaction, so a group may be only a fragment of its pathway. Arrows are two-way because the pipeline did not curate directions.

reaction | equation | compartment | EC | gene rule | PMID
MNXR621_i: L-Alanine:NAD+ oxidoreductase (deaminating) | H2O + L-alanine zwitterion + NAD(+) <=> H(+) + NADH(2-) + NH4(+) + pyruvate | intracellular | 1.4.1.1 | Sama_1770 or Sama_1697 or Sama_3277 or MetaCyc_GH0T_1836_MONOMER | -
MNXR32818_i: L-glutamate:NAD+ oxidoreductase (deaminating) | H2O + NAD(+) + L-glutamate <=> H(+) + NADH(2-) + NH4(+) + 2-oxoglutarate | intracellular | 1.4.1.2, 1.4.1.3, 1.4.1.4 | Sama_1592 or Sama_0856 or Sama_0857 or Sama_1733 | -
MNXR4502_i: acetyl-CoA:phosphate acetyltransferase | CoA + acetyl phosphate(2-) <=> acetyl-CoA(4-) + phosphate | intracellular | 2.3.1.8 | Sama_1494 or MetaCyc_GH0T_1542_MONOMER | -
MNXR3211_i: 3-Sulfo-L-alanine carboxy-lyase (taurine-forming) | H(+) + L-cysteate(1-) <=> CO(2) + taurine | intracellular | 4.1.1.-, 4.1.1.15, 4.1.1.29 | Sama_1200 | -
MNXR215_i: 3-Sulfino-L-alanine carboxy-lyase | H(+) + 3-sulfino-L-alanine <=> CO(2) + hypotaurine zwitterion | intracellular | 4.1.1.15, 4.1.1.29 | Sama_1200 | -
MNXR59275_i: (5-L-glutamyl)-peptide:taurine 5-glutamyltransferase | taurine + (5-L-Glutamyl)-peptide <=> a peptide + 5-Glutamyl-taurine | intracellular | 2.3.2.2 | Sama_0669 or Sama_1566 | -
MNXR390_i: ATP:acetate phosphotransferase | acetyl phosphate(2-) + ADP <=> acetate + ATP | intracellular | 2.7.2.1, 2.7.2.15 | Sama_1495 or MetaCyc_GH0T_1543_MONOMER | -

Genes: Sama_1770, Sama_1697, Sama_3277, MetaCyc_GH0T_1836_MONOMER, Sama_1592, Sama_0856, Sama_0857, Sama_1733, Sama_1494, MetaCyc_GH0T_1542_MONOMER, Sama_1200, Sama_0669, Sama_1566, Sama_1495, MetaCyc_GH0T_1543_MONOMER